One subsystem of AGORA2 Escherichia coli H730, a genome-scale metabolic model of Escherichia coli H730, version 2.01: 4 reactions and 2 genes.

1. Coniferyl aldehyde:NADP oxidoreductase
   Coniferaldehyde + H2O + NADP+ <-> Ferulate + 2 H+ + NADPH  (cytosol)
   Genes: WP_001299679.1 or ESSG_RS16080

2. Coniferyl aldehyde:NAD oxidoreductase
   Coniferaldehyde + H2O + NAD+ <-> Ferulate + 2 H+ + NADH  (cytosol)
   Genes: WP_001299679.1 or ESSG_RS16080

3. sinapoyl aldehyde:NADP oxidoreductase
   H2O + NADP+ + Sinapaldehyde <-> 2 H+ + NADPH + Sinapate  (cytosol)
   Genes: WP_001299679.1 or ESSG_RS16080

4. sinapoyl aldehyde:NAD oxidoreductase
   H2O + NAD+ + Sinapaldehyde <-> 2 H+ + NADH + Sinapate  (cytosol)
   Genes: ESSG_RS16080 or WP_001299679.1

Subsystem: Phenylpropanoid biosynthesis